AGORA2 Helicobacter pylori 52: Reactions with no subsystem
Organism: Helicobacter pylori 52
1 reaction.

- 0.0030965 10-Formyltetrahydrofolate + 0.0030965 2-Demethylmenaquinone 8 + 0.0030965 5-Methyltetrahydrofolate + 0.0030965 acyl carrier protein + 0.025011 Peptidoglycan polymer (n subunits) + 0.0030965 Adenosylcobalamin + 0.42793 L-alanine + 0.0030965 S-Adenosyl-L-methionine + 0.2467 L-arginine + 0.20083 L-asparagine + 0.20083 L-aspartate + 40.1102 ATP + 0.0030965 calcium(2+) + 0.0030965 Chloride + 0.010648 cardiolipin (tetraoctadecanoyl, n-C18:0) + 0.010648 cardiolipin (14-methyl-hexadecanoyl, anteiso-C17) + 0.010648 cardiolipin (15-methyl-hexadecanoyl, iso-C17) + 0.0030965 CoA + 0.0030965 Co2+ + 0.025011 core oligosaccharide lipid A + 0.084104 CTP + 0.0030965 Cu2+ + 0.076147 L-cysteine + 0.019579 dATP + 0.012465 dCTP + 0.012465 dGTP + DNA replication + 0.02504 dTDP-L-rhamnose + 0.019579 dTTP + 0.0030965 FAD + 0.0030965 Fe2+ + 0.0030965 Fe3+ + 0.21909 L-glutamine + 0.21909 L-glutamate + 0.50987 Glycine + 0.0030965 Reduced glutathione + 0.13541 GTP + 35.5403 H2O + 0.079264 L-histidine + 0.2418 L-isoleucine + 0.0030965 potassium + 0.02504 KDO(2)-lipid IV(A) with laurate + 0.37539 L-leucine + 0.28544 L-lysine + 0.1278 L-methionine + 0.0030965 magnesium + 0.0030965 Mn2+ + 0.0030965 Menaquinone 8 + 0.0030965 NAD+ + 0.0030965 NADP+ + 0.010648 phosphatidylethanolamine (dioctadecanoyl, n-C18:0) + 0.010648 Phosphatidylethanolamine (14-methyl-hexadecanoyl, anteiso-C17) + 0.010648 Phosphatidylethanolamine (15-methyl-hexadecanoyl, iso-C17) + 0.010648 Phosphatidylglycerol (dioctadecanoyl, n-C18:0) + 0.010648 Phosphatidylglycerol (14-methyl-hexadecanoyl, anteiso-C17) + 0.010648 Phosphatidylglycerol (15-methyl-hexadecanoyl, iso-C17) + 0.15452 L-phenylalanine + 0.0030965 Protoheme + 0.18435 L-proline + Protein biosynthesis + 0.0030965 Putrescine + 0.0030965 Pyridoxal 5-phosphate + 0.0030965 Ubiquinone-8 + 0.0030965 Riboflavin + RNA transcription + 0.17946 L-serine + 0.0030965 Siroheme + 0.0030965 sulfate + 0.0030965 Spermidine + 0.0030965 5,6,7,8-Tetrahydrofolate + 0.0030965 Thiamine diphosphate + 0.21107 L-threonine + 0.047202 L-tryptophan + 0.12068 L-tyrosine + 0.025011 Undecaprenyl diphosphate + 0.090832 UTP + 0.35223 L-valine + 0.0030965 Zinc → 0.025011 Peptidoglycan polymer (n-1 subunits) + 40 ADP + 0.0030965 apoprotein + Produced biomass + 0.0030965 Cobinamide + 0.0030965 5,6-Dimethylbenzimidazole + 40 H+ + 39.9969 phosphate + 0.48461 Diphosphate in the cytoplasm. bio1, no gene assigned.